Path2Models BMID000000141404: Riboflavin metabolism
Organism: Helicobacter pylori (strain B8)
11 reactions and 13 genes.
The model assigns no subsystems; reactions are grouped by the KEGG pathway of their KEGG reaction, so a group may be only a fragment of its pathway. Arrows are two-way because the pipeline did not curate directions.

- H(+) + ATP + flavin mononucleotide ⇌ diphosphate(3-) + FAD in the intracellular. ATP:FMN adenylyltransferase (EC 2.7.7.2), encoded by HPB8_1206 or MetaCyc_GJAE_1227_MONOMER. KEGG R00161.
- 3 H2O + GTP ⇌ 2 H(+) + diphosphate(3-) + formate + 2,5-diamino-4-hydroxy-6-(5-phosphonatoribosylamino)pyrimidine(3-) in the intracellular. GTP 7,8-8,9-dihydrolase (diphosphate-forming) (EC 3.5.4.25), encoded by HPB8_1010 or HPB8_1012 or MetaCyc_GJAE_1032_MONOMER or MetaCyc_GJAE_1034_MONOMER. KEGG R00425.
- H(+) + H2O + 2,5-diamino-4-hydroxy-6-(5-phosphonatoribosylamino)pyrimidine(3-) ⇌ NH4(+) + 5-amino-6-(5-phospho-D-ribosylamino)uracil in the intracellular. 2,5-Diamino-6-hydroxy-4-(5-phosphoribosylamino)-pyrimidine 2-aminohydrolase (EC 3.5.4.26), encoded by HPB8_24 or MetaCyc_GJAE_25_MONOMER. KEGG R03459.
- H(+) + 5-amino-6-(5-phospho-D-ribosylamino)uracil + NADPH ⇌ 5-amino-6-(5-phospho-D-ribitylamino)uracil + NADP(+) in the intracellular. 5-amino-6-(5-phosphoribitylamino)uracil:NADP+ 1'-oxidoreductase (EC 1.1.1.193), encoded by HPB8_24 or MetaCyc_GJAE_25_MONOMER. KEGG R03458.
- 5-amino-6-(D-ribitylamino)uracil + phosphate ⇌ 5-amino-6-(5-phospho-D-ribitylamino)uracil + H2O in the intracellular. R07280 (EC 3.1.3.-), no gene assigned. KEGG R07280.
- 2 H(+) + flavin mononucleotide + NADPH ⇌ FMNH2 + NADP(+) in the intracellular. FMNH2:NADP+ oxidoreductase (EC 1.5.1.-, 1.5.1.29, 1.5.1.38, 1.5.1.39), encoded by MetaCyc_GJAE_865_MONOMER. KEGG R05706.
- H(+) + 1-deoxy-L-glycero-tetrulose 4-phosphate + formate ⇌ D-ribulose 5-phosphate(2-) in the intracellular. D-ribulose 5-phosphate formate-lyase (L-3,4-dihydroxybutan-2-one 4-phosphate-forming) (EC 4.1.99.12), encoded by HPB8_1012 or MetaCyc_GJAE_1034_MONOMER. KEGG R07281.
- H(+) + flavin mononucleotide + ADP ⇌ riboflavin + ATP in the intracellular. ATP:riboflavin 5'-phosphotransferase (EC 2.7.1.26), encoded by HPB8_1206 or MetaCyc_GJAE_1227_MONOMER. KEGG R00549.
- H(+) + riboflavin + 5-amino-6-(D-ribitylamino)uracil ⇌ H(+) + 2 6,7-dimethyl-8-(1-D-ribityl)lumazine in the intracellular. 6,7-Dimethyl-8-(1-D-ribityl)lumazine:6,7-dimethyl-8-(1-D-ribityl)lumazine 2,3-butanediyltransferase (EC 2.5.1.9), encoded by HPB8_1643 or MetaCyc_GJAE_1656_MONOMER or MetaCyc_GJAE_1676_MONOMER. KEGG R00066.
- H(+) + 6,7-dimethyl-8-(1-D-ribityl)lumazine + 2 H2O + phosphate ⇌ H(+) + 1-deoxy-L-glycero-tetrulose 4-phosphate + 5-amino-6-(D-ribitylamino)uracil in the intracellular. 5-amino-6-(D-ribitylamino)uracil butanedionetransferase (EC 2.5.1.78, 2.5.1.9), encoded by HPB8_1623 or MetaCyc_GJAE_1656_MONOMER. KEGG R04457.
- H(+) + CDP + flavin mononucleotide ⇌ riboflavin + CTP(3-) in the intracellular. CTP:riboflavin 5'-phosphotransferase (EC 2.7.1.161), encoded by HPB8_1206. KEGG R08574.